D-Glutamine and D-glutamate metabolism in Prochlorococcus marinus subsp. marinus str. CCMP1375
Subsystem of KBase model GCF_000007925.1, a genome-scale metabolic model of Prochlorococcus marinus subsp. marinus str. CCMP1375. It holds 3 reactions and 3 genes.
The model file names no subsystems; reactions are grouped by the subsystem or pathway that their identifiers have in BiGG, VMH, KEGG or MetaCyc, so a group may be only a fragment of its pathway.

reaction | equation | compartment | EC | gene rule | PMID
UDP-N-acetylmuramate:L-alanine ligase (ADP-forming) | ATP + L-Alanine + UDP-MurNAc => ADP + Phosphate + H+ + UDP-N-acetylmuramoyl-L-alanine | cytosol | 6.3.2.8 | Pro_0022 | -
UDP-N-acetylmuramoyl-L-alanine:D-glutamate ligase(ADP-forming) | ATP + D-Glutamate + UDP-N-acetylmuramoyl-L-alanine => ADP + Phosphate + H+ + UDP-N-acetylmuramoyl-L-alanyl-D-glutamate | cytosol | 6.3.2.9 | Pro_1439 | -
glutamate racemase | L-Glutamate <=> D-Glutamate | cytosol | 5.1.1.3 | Pro_1043 | -

Genes: Pro_0022, Pro_1439, Pro_1043